Benzoate degradation in Staphylococcus hominis
Subsystem of 1290.137 (emmamglass/ProbioticsAndWomensHealth), a genome-scale metabolic model of Staphylococcus hominis. It holds 5 reactions and 7 genes.
The model file names no subsystems; reactions are grouped by the subsystem or pathway that their identifiers have in BiGG, VMH, KEGG or MetaCyc, so a group may be only a fragment of its pathway.
Gene identifiers with a prefix, such as shom:EGX58_06310, appear to be sequence matches in KEGG and can belong to other species.

1. Catechol:oxygen 2,3-oxidoreductase(decyclizing) (rxn00587_c), EC 1.13.11.2
   Catechol + O2 => 2-Hydroxymuconic semialdehyde + H+  (cytosol)
   Genes: shom:EGX58_06310 or shom:EGX58_00810

2. 2,3-dihydroxybenzenesulfonate 2,3-dioxygenase (rxn07602_c), EC 1.13.11.2
   3-Sulfocatechol + H2O + O2 => Sulfite + 2-Hydroxymuconate + 2 H+  (cytosol)
   Genes: shom:EGX58_06310 or shom:EGX58_00810

3. 4-oxalocrotonate tautomerase (rxn02788_c), EC 5.3.2.-, 5.3.2.6
   2-Hydroxymuconate <=> 4-Oxalocrotonate  (cytosol)
   Genes: shom:EGX58_11040

4. 2-Hydroxy-4-oxobutane-1,2,4-tricarboxylate 2,3-hydro-lyase (rxn03089_c), EC 4.2.1.83
   4-Carboxy-4-hydroxy-2-oxoadipate <=> 4-Oxalomesaconate + H2O  (cytosol)
   Genes: lyz:DCE79_01615

5. 4-Carboxymethylbut-3-en-4-olide enol-lactonohydrolase (rxn02144_c), EC 3.1.1.24
   3-oxoadipate-enol-lactone + H2O <=> 3-Oxoadipate + H+  (cytosol)
   Genes: vni:VIBNI_A1154 or pll:I858_003645 or sscu:CEP64_11260

Genes: shom:EGX58_06310, shom:EGX58_00810, lyz:DCE79_01615, vni:VIBNI_A1154, pll:I858_003645, sscu:CEP64_11260, shom:EGX58_11040